AGORA2 Cutibacterium acnes HL053PA2: Miscellaneous
Organism: Cutibacterium acnes HL053PA2
12 reactions and 19 genes.

- Amide + H2O ⇌ R total + Ammonium in the cytosol. Amide hydrolase, encoded by WP_002526432.1.
- 2,3-bisphosphonato-D-glycerate(5-) + ATP + H+ ⇌ ADP + Cyclic 2,3-bisphospho-D-glycerate + phosphate in the cytosol. cyclic 2,3-diphosphoglycerate synthase, encoded by WP_002518734.1 or HMPREF9565_RS06325.
- L-arginine + Glyceraldehyde 3-phosphate ⇌ H+ + L-N2-(2-Carboxyethyl)arginine + phosphate in the cytosol. D-Glyceraldehyde 3-phosphate phosphatase, encoded by HMPREF9565_RS04100 or WP_002517919.1.
- CO2 + H2O ⇌ H+ + Bicarbonate in the cytosol. Carboxylic Acid Dissociation (EC 4.2.1.1), encoded by WP_002526105.1 or WP_002543048.1.
- Peptidylproline-(Omega=0) ⇌ Peptidylproline-(Omega=180) in the cytosol. Peptidylproline Cis-Trans-Isomerase (EC 5.2.1.8), encoded by WP_002525657.1.
- 2-Hydroxymethylnaphthalene + NAD+ ⇌ 2-Naphthaldehyde + H+ + NADH in the cytosol. alcohol:NAD+ oxidoreductase, encoded by HMPREF9565_RS05430 or HMPREF9565_RS07915 or HMPREF9565_RS08885 or WP_002520084.1 or WP_002515577.1 or HMPREF9565_RS03360.
- 1-Hydroxymethylnaphthalene + NAD+ ⇌ 1-Naphthaldehyde + H+ + NADH in the cytosol. alcohol:NAD+ oxidoreductase, encoded by HMPREF9565_RS05430 or HMPREF9565_RS08885 or HMPREF9565_RS07915 or WP_002520084.1 or WP_002515577.1 or HMPREF9565_RS03360.
- NAD+ + Peptide diphthamide ⇌ H+ + Nicotinamide + Peptide N-(ADP-D-ribosyl)diphthamide in the cytosol. NAD+:peptide-diphthamide N-(ADP-D-ribosyl)transferase, encoded by HMPREF9565_RS04745 or WP_002516498.1.
- Primary alcohol + NAD+ ⇌ Aldehyde + H+ + NADH in the cytosol. primary_alcohol:NAD+ oxidoreductase, encoded by HMPREF9565_RS05430 or WP_002515577.1 or WP_002520084.1 or HMPREF9565_RS08885 or HMPREF9565_RS07915 or HMPREF9565_RS03360.
- Hydrogen peroxide + methanol → formaldehyde + 2 H2O in the cytosol. Peroxidase (Multiple Substrates) (EC 1.11.1.21, 1.11.1.6, 1.11.1.7), encoded by HMPREF9565_RS07545 or WP_002515777.1.
- Secondary alcohol + NAD+ ⇌ H+ + Ketone + NADH in the cytosol. Secondary_alcohol:NAD+ oxidoreductase, encoded by HMPREF9565_RS05430 or HMPREF9565_RS08885 or HMPREF9565_RS07915 or WP_002515577.1 or WP_002520084.1 or HMPREF9565_RS03360.
- tRNA-Uridine + S-Adenosyl-L-methionine ⇌ 5-Methylthioadenosine + 5 H+ + tRNA 3-(3-amino-3-carboxypropyl)-uridine in the cytosol. S-Adenosyl-L-methionine:tRNA-uridine 3-(3-amino-3-carboxypropyl)transferase, encoded by HMPREF9565_RS01765.